Membrane bioenergetics in an organism or community that the file does not name
Subsystem of C3M06 (sirno/niche_expansion_data), a genome-scale metabolic model of an organism or community that the file does not name. It holds 4 reactions and 3 genes.
The model file names no subsystems; reactions are grouped by the subsystem or pathway that their identifiers have in BiGG, VMH, KEGG or MetaCyc, so a group may be only a fragment of its pathway.

1. FMN reductase  NADPH dependent
   FMN + H+ + NADPH → NADP+ + Flavin mononucleotide reduced  (cytosol)

2. Menauinol oxidase  72 protons
   4 H+ [cytosol] + 0.5 O2 [cytosol] + Menaquinol 7 [cytosol] → H2O [cytosol] + 4 H+ [extracellular space] + Menaquinone 7 [cytosol]
   Genes: SEED_fig_6666666_289278_peg_2231

3. NADH dehydrogenase  Menaquinone 7  no proton
   H+ + NADH + Menaquinone 7 → NAD+ + Menaquinol 7  (cytosol)
   Genes: SEED_fig_6666666_289278_peg_3398

4. Nitrate reductase
   2 H+ [cytosol] + Nitrate [cytosol] + Menaquinol 7 [cytosol] → H2O [cytosol] + Nitrite [cytosol] + 2 H+ [extracellular space] + Menaquinone 7 [cytosol]
   Genes: SEED_fig_6666666_289278_peg_1257

Genes: SEED_fig_6666666_289278_peg_2231, SEED_fig_6666666_289278_peg_3398, SEED_fig_6666666_289278_peg_1257